Tryptophan metabolism - Anoxybacillus sp. B7M1
KEGG pathway anl00380
Organism: Anoxybacillus sp. B7M1 (Prokaryotes > Bacteria > Bacilli > Anoxybacillus)
The steps and any description are KEGG's general ones. This genome's genes are matched to them by orthology.
Class: Metabolism > Amino acid metabolism

## Reactions
  L-Tryptophan => L-Formylkynurenine. L-Tryptophan + Oxygen <=> L-Formylkynurenine (R00678, EC 1.13.11.11). Catalysed by tryptophan 2,3-dioxygenase: kynA (GFC29_647).
  L-Formylkynurenine => L-Kynurenine. L-Formylkynurenine + H2O <=> Formate + L-Kynurenine (R01959, EC 3.5.1.9). Catalysed by arylformamidase: kynB (GFC29_646), GFC29_1605.
  3-Hydroxy-L-kynurenine => 3-Hydroxyanthranilate. 3-Hydroxy-L-kynurenine + H2O <=> 3-Hydroxyanthranilate + L-Alanine (R02668, EC 3.7.1.3). Catalysed by kynureninase: kynU (GFC29_645).
  3-Hydroxyanthranilate => Cinnavalininate. 2 3-Hydroxyanthranilate + 4 Oxygen <=> Cinnavalininate + 2 Superoxide + 2 Hydrogen peroxide + 2 H+ (R02670, EC 1.11.1.21). Catalysed by catalase-peroxidase: katG (GFC29_858).
  Indole-3-acetaldehyde => Indole-3-acetate. Indole-3-acetaldehyde + NAD+ + H2O <=> Indole-3-acetate + NADH + H+ (R02678, EC 1.2.1.3). Catalysed by aldehyde dehydrogenase (NAD+): GFC29_2630, GFC29_1205.
  3-Indoleacetonitrile => Indole-3-acetate. 3-Indoleacetonitrile + 2 H2O <=> Indole-3-acetate + Ammonia (R03093, EC 3.5.5.1). Catalysed by nitrilase: GFC29_68.
  L-Formylkynurenine => Formylanthranilate. L-Formylkynurenine + H2O <=> Formylanthranilate + L-Alanine (R03936, EC 3.7.1.3). Catalysed by kynureninase: kynU.
  Formylanthranilate => Anthranilate. Formylanthranilate + H2O <=> Formate + Anthranilate (R00988, EC 3.5.1.9). Catalysed by arylformamidase: kynB, GFC29_1605.
  L-Kynurenine => Anthranilate. L-Kynurenine + H2O <=> Anthranilate + L-Alanine (R00987, EC 3.7.1.3). Catalysed by kynureninase: kynU.
  3-Hydroxykynurenamine => 4,8-Dihydroxyquinoline. 3-Hydroxykynurenamine + Oxygen <=> 4,8-Dihydroxyquinoline + Ammonia + Hydrogen peroxide (R04907, EC 1.4.3.4). Catalysed by monoamine oxidase: GFC29_1074, GFC29_1402.
  2-Oxoadipate => Glutaryl-CoA. 2-Oxoadipate + CoA + NAD+ <=> Glutaryl-CoA + CO2 + NADH + H+ (R01933, EC 1.2.1.-). Catalysed by dihydrolipoyl dehydrogenase: lpdA (GFC29_17), lpdA (GFC29_1192), lpdA (GFC29_1636), lpdA (GFC29_240); 2-oxoglutarate dehydrogenase E2 component (dihydrolipoamide succinyltransferase): sucB (GFC29_941).
  Crotonoyl-CoA => (S)-3-Hydroxybutanoyl-CoA. (S)-3-Hydroxybutanoyl-CoA <=> Crotonoyl-CoA + H2O (R03026, EC 4.2.1.17). Catalysed by enoyl-CoA hydratase: GFC29_1207.
  Acetoacetyl-CoA => Acetyl-CoA. 2 Acetyl-CoA <=> CoA + Acetoacetyl-CoA (R00238, EC 2.3.1.9). Catalysed by acetyl-CoA C-acetyltransferase: GFC29_2651.
  5-Hydroxy-N-formylkynurenine => 5-Hydroxykynurenine. 5-Hydroxy-N-formylkynurenine + H2O <=> 5-Hydroxykynurenine + Formate (R04911, EC 3.5.1.9). Catalysed by arylformamidase: kynB, GFC29_1605.
  5-Hydroxykynurenamine => 4,6-Dihydroxyquinoline. 5-Hydroxykynurenamine + H2O + Oxygen <=> 4,6-Dihydroxyquinoline + Ammonia + Hydrogen peroxide + H2O (R04908, EC 1.4.3.4). Catalysed by monoamine oxidase: GFC29_1074, GFC29_1402.
  Serotonin => 5-Hydroxyindoleacetaldehyde. Serotonin + H2O + Oxygen <=> 5-Hydroxyindoleacetaldehyde + Ammonia + Hydrogen peroxide (R02908, EC 1.4.3.4). Catalysed by monoamine oxidase: GFC29_1074, GFC29_1402.
  5-Hydroxyindoleacetaldehyde => 5-Hydroxyindoleacetate. 5-Hydroxyindoleacetaldehyde + NAD+ + H2O <=> 5-Hydroxyindoleacetate + H+ + NADH (R04903, EC 1.2.1.3). Catalysed by aldehyde dehydrogenase (NAD+): GFC29_2630, GFC29_1205.
  Tryptamine => Indole-3-acetaldehyde. Tryptamine + H2O + Oxygen <=> Indole-3-acetaldehyde + Ammonia + Hydrogen peroxide (R02173, EC 1.4.3.4). Catalysed by monoamine oxidase: GFC29_1074, GFC29_1402.
